One subsystem of AGORA2 Helicobacter pylori CPY3281, a genome-scale metabolic model of Helicobacter pylori CPY3281, version 2.01: 11 reactions and 10 genes.
Reactions are grouped by the subsystem they have in other AGORA2 strains.

- apoprotein + CoA → acyl carrier protein + H+ + adenosine 3,5-bismonophosphate(4-) in the cytoplasm. acyl-carrier protein synthase (EC 2.7.8.7), encoded by DV60_RS07065.
- 3-methyl-2-oxobutanoate + H2O + 5,10-Methylenetetrahydrofolate → 2-Dehydropantoate + 5,6,7,8-Tetrahydrofolate in the cytoplasm. 3-methyl-2-oxobutanoate hydroxymethyltransferase (EC 2.1.2.11), encoded by 992017.3.432.peg.
- 2-Dehydropantoate + H+ + NADPH ⇌ NADP+ + (R)-Pantoate in the cytoplasm. 2 dehydropantoate 2 reductase (EC 1.1.1.169), encoded by WP_001207544.1 or DV60_RS04375.
- beta-alanine + ATP + (R)-Pantoate → AMP + H+ + (R)-Pantothenate + Diphosphate in the cytoplasm. pantothenate synthase (EC 6.3.2.1), encoded by 992017.3.1467.peg.
- ATP + (R)-Pantothenate → D-4-Phosphopantothenate + ADP + H+ in the cytoplasm. Pantothenate Kinase (EC 2.7.1.33), encoded by 992017.3.1011_9.peg.
- D-4-Phosphopantothenate + ATP + L-cysteine → N-((R)-4-Phosphopantothenoyl)-L-cysteine + AMP + H+ + Diphosphate in the cytoplasm. Phosphopantothenate-Cysteine Ligase (EC 6.3.2.-, 6.3.2.5), encoded by DV60_RS07240.
- N-((R)-4-Phosphopantothenoyl)-L-cysteine + H+ → CO2 + Pantetheine 4-phosphate in the cytoplasm. Phosphopantothenoylcysteine Decarboxylase (EC 4.1.1.36), encoded by 992017.3.994.peg.
- ATP + H+ + Pantetheine 4-phosphate → Dephospho-CoA + Diphosphate in the cytoplasm. Phosphopantetheine Adenylyltransferase (Ec 2.7.7.3), encoded by 992017.3.1627_15.peg.
- ATP + Dephospho-CoA → ADP + CoA + H+ in the cytoplasm. Dephospho Coenzyme A Kinase (EC 2.7.1.24), encoded by 992017.3.984_12.peg.
- ATP + pantetheine ⇌ ADP + H+ + Pantetheine 4-phosphate in the cytoplasm. ATP:Pantothenate 4-Phosphotransferase (EC 2.7.1.33), encoded by 992017.3.1011_9.peg.
- D-4-Phosphopantothenate + CTP + L-cysteine → N-((R)-4-Phosphopantothenoyl)-L-cysteine + CMP + H+ + Diphosphate in the cytoplasm. (R)-4-Phosphopantothenate:L-Cysteine Ligase Ec:6.3.2.5, encoded by 992017.3.994.peg.

Subsystem: CoA synthesis